Bacillus_subtilis_subsp._subtilis_str._168_SEED_model (yw595/SEED), a genome-scale metabolic model of Bacillus subtilis subsp. subtilis str. 168: subsystems with one or two reactions
The model file names no subsystems; reactions are grouped by the subsystem or pathway that their identifiers have in BiGG, VMH, KEGG or MetaCyc, so a group may be only a fragment of its pathway.

- L-Alanine <=> D-Alanine in the cytosol. L-Alanine racemase (EC 5.1.1.1), encoded by peg.464.
- ATP + 2 D-Alanine => ADP + Phosphate + H+ + Ala-Ala in the cytosol. D-AlanineD-Alanine ligase (ADP-forming) (EC 6.3.2.4), encoded by peg.456.
Subsystem: D-Alanine metabolism

- H2O + Ala-Ala <=> 2 D-Alanine in the cytosol. D-Ala-D-Ala dipeptidase (EC 3.4.13.22), encoded by peg.1294.
Subsystem: vancomycin resistance I

- Pyruvate + L-Aspartate4-semialdehyde => 2 H2O + H+ + Dihydrodipicolinate in the cytosol. L-Aspartate-4-semialdehyde hydro-lyase (adding pyruvate and (EC 4.2.1.52), encoded by peg.1680.
Subsystem: L-lysine biosynthesis I

- NADPH + H+ + 2-Aceto-2-hydroxybutanoate <=> NADP + 2,3-Dihydroxy-3-methylvalerate in the cytosol. ketol-acid reductoisomerase (2-Acetolactate) (EC 1.1.1.86), encoded by peg.2832.
Subsystem: superpathway of branched chain amino acid biosynthesis

- NAD + CoA + Propanal <=> NADH + H+ + Propionyl-CoA in the cytosol. methylmalonate-semialdehyde dehydrogenase (propanol) (EC 1.2.1.27), encoded by peg.3981.
Subsystem: Xylene degradation

- 3 NADH + 5 H+ + Nitrite => 2 H2O + 3 NAD + NH3 in the cytosol. ammonium-hydroxide:NADP+ oxidoreductase (EC 1.7.1.4), encoded by peg.331 and peg.330.
- H+ + H2CO3 <=> H2O + CO2 in the cytosol. Carbonic acid hydro-lyase (EC 4.2.1.1), encoded by unknown gene.
Subsystem: Nitrogen metabolism

- 2-Oxoglutarate + L-Phenylalanine <=> L-Glutamate + Phenylpyruvate in the cytosol. L-Phenylalanine:2-oxoglutarate aminotransferase (EC 2.6.1.1, 2.6.1.9), encoded by (peg.2266) or (peg.3495).
Subsystem: Phenylalanine metabolism

- Acetyl-CoA + Spermidine => CoA + H+ + N1-Acetylspermidine in the cytosol. Spermidine acetyltransferase (EC 2.3.1.57), encoded by peg.2662.
Subsystem: spermine and spermidine degradation I

- ATP + CoA + H+ + Propionate => PPi + AMP + Propionyl-CoA in the cytosol. Propanoate:CoA ligase (AMP-forming) (EC 6.2.1.17), encoded by peg.2971.
Subsystem: beta-alanine biosynthesis II

- NAD + CoA + ACTN <=> NADH + Acetyl-CoA + H+ + Acetaldehyde in the cytosol. Acetoin dehydrogenase (EC 2.3.1.190), encoded by (peg.2972) or (peg.2973) or (peg.2974) or (peg.808) or (peg.806) or (peg.809) or (peg.807).
Subsystem: acetoin degradation

- NAD + CoA + 2-Oxoglutarate <=> NADH + CO2 + Succinyl-CoA in the cytosol. 2-Oxogluterate dehydrogenase (EC 1.8.1.4), encoded by (peg.1463) or (peg.1941) or (BG10272).
Subsystem: superpathway of cytosolic glycolysis (plants), pyruvate dehydrogenase and TCA cycle

- H2O + NAD + Formaldehyde <=> NADH + Formate + 2 H+ in the cytosol. Formaldehyde:NAD+ oxidoreductase (EC 1.2.1.46), encoded by (peg.1936) or (peg.3888) or (peg.3991).
Subsystem: Chloroalkane and chloroalkene degradation

- H2O + NAD + Propanal <=> NADH + 2 H+ + Propionate in the cytosol. aldehyde dehydrogenase (propanal, NAD), encoded by (peg.3991) or (peg.3888) or (peg.1936).
Subsystem: isopropylamine degradation

- H2O + NAD + octanal <=> NADH + 2 H+ + octanoate in the cytosol. aldehyde dehydrogenase (octanal, NAD) (EC 1.2.1.3), encoded by (peg.1936) or (peg.3991) or (peg.3888).
Subsystem: octane oxidation

- D-Arabinose <=> D-Ribulose in the cytosol. D-Arabinose ketol-isomerase (EC 5.3.1.3), encoded by unknown gene.
Subsystem: D-arabinose degradation II

- H2O + Formamide => NH3 + Formate in the cytosol. Formamide amidohydrolase (EC 3.5.1.49), encoded by unknown gene.
Subsystem: Cyanoamino acid metabolism

- NADP + D-glucose-6-phosphate <=> NADPH + H+ + 6-phospho-D-glucono-1-5-lactone in the cytosol. D-Glucose-6-phosphate:NADP+ 1-oxoreductase (EC 1.1.1.363, 1.1.1.49), encoded by peg.2390.
Subsystem: pentose phosphate pathway (oxidative branch) I

- ATP + D-Glucose <=> ADP + D-glucose-6-phosphate in the cytosol. ATP:D-glucose 6-phosphotransferase (EC 2.7.1.2), encoded by peg.2489.
- NAD + L-Inositol <=> NADH + H+ + 2-Inosose in the cytosol. myo-Inositol:NAD+ 2-oxidoreductase (EC 1.1.1.18), encoded by peg.3975.
Subsystem: Streptomycin biosynthesis

- H2O + Inositol 1-phosphate => Phosphate + H+ + L-Inositol in the cytosol. myo-Inositol 1-phosphate phosphahydrolase (EC 3.1.3.25), encoded by peg.1469.
Subsystem: Inositol phosphate metabolism

- NAD + CoA + Pyruvate <=> NADH + CO2 + Acetyl-CoA in the cytosol. pyruvate:NAD+ 2-oxidoreductase (CoA-acetylating) (EC 1.2.4.1), encoded by (peg.1463) or (peg.1460 and peg.1461) or (peg.1462).
Subsystem: pyruvate fermentation to acetate and lactate I

- O2 + H+ + Quercetin <=> CO + 2-Protocatechoylphloroglucinolcarboxylate in the cytosol. quercetin:oxygen 2,3-oxidoreductase (decyclizing) (EC 1.13.11.24), encoded by peg.4004.
Subsystem: rutin degradation

- FAD + Succinate <=> Fumarate + FADH2 in the cytosol. Succinate:(acceptor) oxidoreductase (EC 1.3.99.1), encoded by peg.2846 and peg.2847 and peg.2848.
Subsystem: Carbon fixation pathways in prokaryotes

- D-fructose-6-phosphate + Glyceraldehyde3-phosphate <=> D-Xylulose5-phosphate + D-Erythrose4-phosphate in the cytosol. D-Fructose 6-phosphate:D-glyceraldehyde-3-phosphate glycolaldehyde (EC 2.2.1.1), encoded by peg.1793.
Subsystem: Carbon fixation in photosynthetic organisms

- H2O + Isochorismate => Pyruvate + 2,3-Dihydroxy-2,3-dihydrobenzoate in the cytosol. Isochorismate pyruvate-hydrolase (EC 3.3.2.1), encoded by peg.3203.
- NAD + 2,3-Dihydroxy-2,3-dihydrobenzoate <=> NADH + H+ + 2,3-Dihydroxybenzoate in the cytosol. 2,3-dihydro-2,3-dihydroxybenzoate:NAD+ oxidoreductase (EC 1.3.1.28), encoded by peg.3206.
Subsystem: Biosynthesis of siderophore group nonribosomal peptides

- ATP + H+ + 2,3-Dihydroxybenzoate <=> PPi + (2,3-Dihydroxybenzoyl)adenylate in the cytosol. ATP:2,3-dihydroxybenzoate adenylyltransferase (EC 6.3.2.-), encoded by peg.3204.
- H2O + GTP => Formate + H+ + 7,8-Dihydroneopterin 3'-triphosphate in the cytosol. GTP 7,8-8,9-dihydrolase (EC 3.5.4.16), encoded by peg.2282.
Subsystem: superpathway of chorismate metabolism

- 2-Oxoglutarate + H+ => CO2 + 4-Oxobutanoate in the cytosol. 2-Oxoglutarate carboxy-lyase (EC 4.1.1.71), encoded by peg.3085.
Subsystem: TCA cycle IV (2-oxoglutarate decarboxylase)

- ATP + Acetyl-CoA + H2CO3 <=> ADP + Phosphate + H+ + Malonyl-CoA in the cytosol. Acetyl-CoA:carbon-dioxide ligase (ADP-forming) (EC 6.4.1.2), encoded by (peg.2248) or (peg.2439) or (peg.2924 and peg.2923) or (peg.2438).
- ATP + CoA + H+ + Palmitate => PPi + AMP + Palmitoyl-CoA in the cytosol. Palmitate:CoA ligase (AMP-forming) (EC 6.2.1.3), encoded by (peg.1036) or (peg.2859) or (peg.1027) or (peg.1829).
Subsystem: Fatty acid biosynthesis

- NADH + H+ + (2E)-Hexenoyl-CoA => NAD + Hexanoyl-CoA in the cytosol. acyl-CoA dehydrogenase (hexanoyl-CoA) (EC 1.3.99.3), encoded by (peg.2419) or (peg.3724).
Subsystem: pyruvate fermentation to hexanol (engineered)

- ATP + CoA + H+ + Myristic acid => PPi + AMP + Myristoyl-CoA in the cytosol. fatty-acid--CoA ligase (tetradecanoate) (EC 6.2.1.3), encoded by (peg.2859) or (peg.1036) or (peg.1027) or (peg.1830).
- ATP + CoA + H+ + ocdca => PPi + AMP + strcoa in the cytosol. fatty-acid--CoA ligase (octadecanoate) (EC 6.2.1.3), encoded by (peg.1829) or (peg.1036) or (peg.2859) or (peg.1027).
Subsystem: long-chain fatty acid activation

- Isopentenyldiphosphate + Geranylgeranyl diphosphate => PPi + pendp in the cytosol. GGTT (EC 2.5.1.81), encoded by unknown gene.
Subsystem: ophiobolin F biosynthesis

- NAD + CoA + 4MOP <=> NADH + CO2 + Isovaleryl-CoA in the cytosol. 4-Methyl-2-oxopentanoate:NAD+ oxidoreductase (EC 1.2.1.25), encoded by (peg.2407) or (peg.2408) or (peg.2409) or (peg.2410).
Subsystem: L-leucine degradation I

- NAD + CoA + 3-Methyl-2-oxobutanoate <=> NADH + CO2 + Isobutyryl-CoA in the cytosol. 3-Methyl-2-oxobutanoate:NAD+ oxidoreductase (EC 1.2.1.25), encoded by (peg.2407) or (peg.2408) or (peg.2409) or (peg.2410).
Subsystem: L-valine degradation I

- NAD + CoA + 3MOP <=> NADH + CO2 + 2-Methylbutyryl-CoA in the cytosol. (S)-3-methyl-2-oxopentanoate:NAD+ 2-oxidoreductase (EC 1.2.1.25), encoded by (peg.2407) or (peg.2408) or (peg.2409) or (peg.2410).
Subsystem: L-isoleucine degradation I

- ADP [cytosol] + Phosphate [cytosol] + 4 H+ [extracellular] <=> H2O [cytosol] + ATP [cytosol] + 3 H+ [cytosol]. ATP synthase (four protons for one ATP) (EC 3.6.3.14, 7.1.2.2), encoded by peg.3693 and peg.3687 and peg.3690 and peg.3692 and peg.3689 and peg.3694 and peg.3695 and peg.3691 and peg.3688.
Subsystem: ATP biosynthesis

- NADPH + FMN + H+ => NADP + FMNH2 in the cytosol. FMNH2:NADP+ oxidoreductase (EC 1.5.1.29), encoded by peg.3816.
Subsystem: Butirosin and neomycin biosynthesis

- ATP + Formate + GAR => ADP + Phosphate + H+ + N-Formyl-GAR in the cytosol. glycinamide ribonucleotide transformylase (EC 2.1.2.-), encoded by peg.224.
Subsystem: superpathway of purine nucleotides de novo biosynthesis II

- NAD + Dihydrodipicolinate <=> NADH + H+ + Dipicolinate in the cytosol. Dipicolinate synthase, encoded by (peg.1677) or (peg.1676).
Subsystem: dipicolinate biosynthesis

- H2O + Penam => H+ + Penicilloic acid in the cytosol. Penicillin hydrolase (EC 3.5.2.6), encoded by (peg.210) or (peg.1883).
Subsystem: Penicillin and cephalosporin biosynthesis

- ATP + L-Methionine + H+ + tRNA(Met) => PPi + AMP + L-Methionyl-tRNA in the cytosol. L-Methionine:tRNAMet ligase (AMP-forming) (EC 6.1.1.10), encoded by peg.38.
Subsystem: Aminoacyl-tRNA biosynthesis

- 2 O2- => O2 + H2O2 in the cytosol. Superoxide:superoxide oxidoreductase (EC 1.15.1.1), encoded by BG11676.
Subsystem: superoxide radicals degradation

- H2O + PPi => 2 Phosphate + 2 H+ in the cytosol. Pyrophosphate phosphohydrolase (EC 3.6.1.1), encoded by peg.4061.
Subsystem: (aminomethyl)phosphonate degradation

- Arsenite [cytosol] <=> Arsenite [extracellular]. arsenite transporter via uniport, encoded by (peg.534) or (peg.3610) or (peg.2581).
Subsystem: arsenic detoxification (mammals)

- D-Glucose [extracellular] + H+ [extracellular] <=> D-Glucose [cytosol] + H+ [cytosol]. D-glucose transport in via proton symport, encoded by peg.1052.
Subsystem: 1,3-propanediol biosynthesis (engineered)

- Glycerol [cytosol] <=> Glycerol [extracellular]. glycerol transport in/out via diffusion reversible, encoded by peg.928.
Subsystem: glycerol degradation I

- H2O [cytosol] + ATP [cytosol] + Molybdate [extracellular] => ADP [cytosol] + Phosphate [cytosol] + H+ [cytosol] + Molybdate [cytosol]. molybdate transport via ABC system (EC 3.6.3.29, 3.A.1.8.-), encoded by (peg.3343) or (peg.3344) or (peg.3345).
Subsystem: molybdenum cofactor biosynthesis